Lipoic acid metabolism in Alistipes shahii (metagenomic species pangenome msp_0196)
Subsystem of Gut microbiome atlas model msp_0196, a genome-scale metabolic model of Alistipes shahii (metagenomic species pangenome msp_0196). It holds 4 reactions.
The model file names no subsystems; reactions are grouped by the subsystem or pathway that their identifiers have in BiGG, VMH, KEGG or MetaCyc, so a group may be only a fragment of its pathway.

1. octanoyl-[acp]:protein N6-octanoyltransferase, EC 2.3.1.181
   Octanoyl-ACP + Apoprotein → H+ + ACP + Protein N6-(octanoyl)lysine  (cytosol)

2. protein N6-(octanoyl)lysine:sulfur sulfurtransferase, EC 2.8.1.8
   2 S-Adenosyl-L-methionine + 2 S + Protein N6-(octanoyl)lysine → 2 L-Methionine + 2 5'-Deoxyadenosine + Protein N6-(lipoyl)lysine  (cytosol)

3. ATP:lipoate adenylyltransferase, EC 2.7.7.63
   ATP + H+ + Lipoate ⇌ PPi + Lipoyl-AMP  (cytosol)

4. rxn07585, EC 2.7.7.63
   Lipoyl-AMP + Apoprotein → AMP + H+ + Protein N6-(lipoyl)lysine  (cytosol)